Nicotinate and nicotinamide metabolism in Rickettsia canadensis str. McKiel
Subsystem of KBase model GCF_000014345.1, a genome-scale metabolic model of Rickettsia canadensis str. McKiel. It holds 7 reactions and 3 genes.
The model file names no subsystems; reactions are grouped by the subsystem or pathway that their identifiers have in BiGG, VMH, KEGG or MetaCyc, so a group may be only a fragment of its pathway.

1. NADPH:NAD+ oxidoreductase (B-specific), EC 1.6.1.1, 1.6.1.2, 1.6.1.3
   NAD + NADPH <-> NADH + NADP  (cytosol)
   Genes: A1E_RS05125 and A1E_RS04925
   KEGG R00112

2. ATP:NAD+ 2'-phosphotransferase, EC 2.7.1.23
   ATP + NAD <-> NADP + ADP + H+  (cytosol)
   Genes: A1E_RS02800
   KEGG R00104

3. glycerone phosphate:iminosuccinate alkyltransferase (cyclizing), EC 2.5.1.72
   Glycerone-phosphate + Iminoaspartate -> 2 H2O + Phosphate + Quinolinate  (cytosol)
   KEGG R04292

4. Nicotinate-nucleotide:pyrophosphate phosphoribosyltransferase (carboxylating), EC 2.4.2.19
   H+ + PRPP + Quinolinate -> CO2 + PPi + Nicotinate ribonucleotide  (cytosol)
   KEGG R03348

5. ATP:nicotinamide-nucleotide adenylyltransferase, EC 2.7.7.1, 2.7.7.18
   ATP + Nicotinate ribonucleotide -> PPi + Deamido-NAD  (cytosol)
   KEGG R03005

6. deamido-NAD+:ammonia ligase (AMP-forming), EC 6.3.1.5, 6.3.5.1
   ATP + NH3 + Deamido-NAD -> NAD + PPi + AMP + 2 H+  (cytosol)
   KEGG R00189

7. Nicotinate D-ribonucleotide:diphosphate phosphoribosyltransferase, EC 2.4.2.11
   PRPP + Niacin -> PPi + Nicotinate ribonucleotide  (cytosol)
   KEGG R01724